Ubiquinone and other terpenoid-quinone biosynthesis in an organism or community that the file does not name
Subsystem of rBioNetDB (TheMEMOLab/SalmonMicrobialGenomeAtlas_SMGA), a genome-scale metabolic model of an organism or community that the file does not name. It holds 25 reactions.
The model file names no subsystems; reactions are grouped by the subsystem or pathway that their identifiers have in BiGG, VMH, KEGG or MetaCyc, so a group may be only a fragment of its pathway.

1. 2OMMBOX
   Nicotinamide adenine dinucleotide phosphate - reduced + O2 + 2-Octaprenyl-3-methyl-6-methoxy-1,4-benzoquinone -> H2O + Nicotinamide adenine dinucleotide phosphate + ocmhmxbq  (cytosol)

2. DMQMT2
   S-Adenosyl-L-methionine + ocmhmxbq <-> S-Adenosyl-L-homocysteine + Ubiquinone-8  (cytosol)

3. AMMQT72
   Nicotinamide adenine dinucleotide phosphate + S-Adenosyl-L-homocysteine + Menaquinol 7 C46H66O2 -> Nicotinamide adenine dinucleotide phosphate - reduced + S-Adenosyl-L-methionine + 2 Demethylmenaquinone 7 C45H62O2  (cytosol)

4. ADXFTSNT
   H2O + S-Adenosyl-L-methionine + 3cvobz -> Bicarbonate + L-Methionine + 6adxft  (cytosol)

5. ADXFTDA
   H2O + 6adxft -> Ammonium + ftz  (cytosol)

6. FTHD
   H2O + ftz -> Hypoxanthine + dhxft  (cytosol)

7. DXFTOR
   S-Adenosyl-L-methionine + dhxft -> H+ + 5'-Deoxyadenosine + L-Methionine + cdhxft  (cytosol)

8. DH6NPHS
   cdhxft -> D-Glyceraldehyde + dh6na  (cytosol)

9. DH6NAOT4
   H+ + dh6na + All-trans-Octaprenyl diphosphate -> CO2 + Diphosphate + 2-Demethylmenaquinol 8  (cytosol)

10. ADXFTNS
   H2O + 6adxft -> H+ + Adenine + dhxft  (cytosol)

11. AMMQT8r
   2-Demethylmenaquinone 8 + S-Adenosyl-L-methionine <-> H+ + S-Adenosyl-L-homocysteine + Menaquinone 8  (cytosol)

12. AMMQT7rev
   H+ + S-Adenosyl-L-homocysteine + Menaquinone 7 C46H64O2 -> S-Adenosyl-L-methionine + 2 Demethylmenaquinone 7 C45H62O2  (cytosol)

13. PHYQS
   S-Adenosyl-L-methionine + dmphqno <-> H+ + S-Adenosyl-L-homocysteine + phyQ  (cytosol)

14. 2OMPHH
   O2 + 2-Octaprenyl-6-methoxyphenol -> H2O + 2-Octaprenyl-6-methoxy-1,4-benzoquinone  (cytosol)

15. NCOAH
   H2O + dhnacoa -> H+ + Coenzyme A + 1,4-Dihydroxy-2-naphthoate  (cytosol)

16. DHNAOPT
   phyldpp + 1,4-Dihydroxy-2-naphthoate <-> H+ + CO2 + Diphosphate + dmphqno  (cytosol)

17. NPHSr
   O-Succinylbenzoyl-CoA <-> Coenzyme A + 1,4-Dihydroxy-2-naphthoate  (cytosol)

18. NOPHMO
   Nicotinamide adenine dinucleotide phosphate - reduced + O2 + H+ + 2-Octaprenylphenol -> H2O + Nicotinamide adenine dinucleotide phosphate + 2-Octaprenyl-6-hydroxyphenol  (cytosol)

19. PGLUC
   H+ + H2O + vitKepox + glap <-> O2 + CO2 + M03159 + glappc  (cytosol)

20. rxn03396
   Nicotinamide adenine dinucleotide phosphate - reduced + O2 + 2-Octaprenyl-6-methoxyphenol -> H+ + H2O + Nicotinamide adenine dinucleotide phosphate + 2-Octaprenyl-6-methoxy-1,4-benzoquinone  (cytosol)

21. 2S6HCC
   H+ + 2-Oxoglutarate + Isochorismate <-> CO2 + Pyruvate + 2-Succinyl-6-hydroxy-2,4-cyclohexadiene-1-carboxylate  (cytosol)

22. 4HPL
   Pyruvate + 4-Hydroxybenzoate <-> Chorismate  (cytosol)

23. CHDHR
   Chorismate -> H2O + 3cvobz  (cytosol)

24. ICHORSi
   Chorismate -> Isochorismate  (cytosol)

25. SEPHCHS
   H+ + 2-Oxoglutarate + Isochorismate -> CO2 + 2s5epchc  (cytosol)